Ascorbate and aldarate metabolism in Mycobacterium fragae
Subsystem of 1260918.5 (emmamglass/ProbioticsAndWomensHealth), a genome-scale metabolic model of Mycobacterium fragae. It holds 3 reactions and 17 genes.
The model file names no subsystems; reactions are grouped by the subsystem or pathway that their identifiers have in BiGG, VMH, KEGG or MetaCyc, so a group may be only a fragment of its pathway.
Gene identifiers with a prefix, such as hru:Halru_1353, appear to be sequence matches in KEGG and can belong to other species.

1. L-ascorbate 6-phosphate lactonase, EC 3.1.1.-
   L-Ascorbate 6-phosphate + H2O <-> 3-keto-L-gulonate-6-phosphate  (cytosol)
   Genes: hru:Halru_1353 or adc:FOC79_07590 or lbq:CKQ53_05670

2. L-Gulono-1,4-lactone lactonohydrolase, EC 3.1.1.17, 3.1.1.25
   L-Gulonolactone + H2O <-> Gulonate + H+  (cytosol)
   Genes: pmob:HG718_02890 or skr:BRX40_06790

3. D-Glucuronolactone:NAD+ oxidoreductase, EC 1.2.1.3
   Glucurone + 2 H2O + NAD <-> D-Glucarate + NADH + 3 H+  (cytosol)
   Genes: mchi:AN480_20955 or mir:OCQ_12480 or mhad:B586_17705 or mkn:MKAN_11260 or mmi:MMAR_4322 or mxe:MYXE_47590 or sld:T261_0279 or mkn:MKAN_16665 or mnv:MNVI_17930 or mkn:MKAN_09825 or myv:G155_01255 or mit:OCO_17100

Genes: hru:Halru_1353, adc:FOC79_07590, lbq:CKQ53_05670, pmob:HG718_02890, skr:BRX40_06790, mchi:AN480_20955, mir:OCQ_12480, mhad:B586_17705, mkn:MKAN_11260, mmi:MMAR_4322, mxe:MYXE_47590, sld:T261_0279, mkn:MKAN_16665, mnv:MNVI_17930, mkn:MKAN_09825, myv:G155_01255, mit:OCO_17100